One subsystem of KBase model GCF_000090965.1, a genome-scale metabolic model of Buchnera aphidicola BCc: 8 reactions and 2 genes.
The model file names no subsystems; reactions are grouped by the subsystem or pathway that their identifiers have in BiGG, VMH, KEGG or MetaCyc, so a group may be only a fragment of its pathway.

1. L-Glutamate:NAD+ oxidoreductase (deaminating), EC 1.4.1.2, 1.4.1.3, 1.4.1.4
   NADH + NH3 + 2-Oxoglutarate + H+ -> H2O + NAD + L-Glutamate  (cytosol)
   KEGG R00243

2. L-Glutamate:ammonia ligase (ADP-forming), EC 6.3.1.2
   ATP + NH3 + L-Glutamate -> ADP + Phosphate + L-Glutamine + H+  (cytosol)
   KEGG R00253

3. (S)-1-pyrroline-5-carboxylate:NAD+ oxidoreductase, EC 1.5.1.12
   NADH + L-Glutamate + H+ -> 2 H2O + NAD + 1-Pyrroline-5-carboxylate  (cytosol)
   KEGG R00707

4. L-Alanine:NAD+ oxidoreductase (deaminating), EC 1.4.1.1
   NADH + NH3 + Pyruvate + H+ -> H2O + NAD + L-Alanine  (cytosol)
   KEGG R00396

5. L-aspartate 4-carboxy-lyase (L-alanine-forming), EC 4.1.1.12
   CO2 + L-Alanine -> L-Aspartate + H+  (cytosol)
   KEGG R00397

6. L-Citrulline:L-aspartate ligase (AMP-forming), EC 6.3.4.5
   ATP + L-Aspartate + Citrulline <-> PPi + AMP + 2 H+ + L-Argininosuccinate  (cytosol)
   Genes: BCC_RS00195
   KEGG R01954

7. 2-(Nomega-L-arginino)succinate arginine-lyase (fumarate-forming), EC 4.3.2.1
   L-Argininosuccinate <-> L-Arginine + Fumarate  (cytosol)
   Genes: BCC_RS00200
   KEGG R01086

8. N-Carbamoyl-L-aspartate amidohydrolase, EC 3.5.1.7
   CO2 + NH3 + L-Aspartate -> H2O + 2 H+ + N-Carbamoyl-L-aspartate  (cytosol)
   KEGG R00484

Subsystem: Alanine, aspartate and glutamate metabolism